One subsystem of KBase model GCF_000260965.1, a genome-scale metabolic model of Methylophaga frappieri: 11 reactions and 8 genes.
The model file names no subsystems; reactions are grouped by the subsystem or pathway that their identifiers have in BiGG, VMH, KEGG or MetaCyc, so a group may be only a fragment of its pathway.

- CoA + apo-ACP ⇌ Adenosine 3-5-bisphosphate + ACP in the cytosol. CoA:apo-[acyl-carrier-protein] pantetheinephosphotransferase (EC 2.7.8.-, 2.7.8.7), encoded by Q7C_RS01995.
- ATP + PAN ⇌ ADP + H+ + 4-phosphopantothenate in the cytosol. ATP:pantothenate 4'-phosphotransferase (EC 2.7.1.33), encoded by Q7C_RS03000.
- CTP + L-Cysteine + 4-phosphopantothenate → PPi + CMP + 2 H+ + (R)-4'-Phosphopantothenoyl-L-cysteine in the cytosol. (R)-4'-Phosphopantothenate:L-cysteine ligase (EC 6.3.2.5), encoded by Q7C_RS10930.
- H+ + (R)-4'-Phosphopantothenoyl-L-cysteine → CO2 + Phosphopantetheine in the cytosol. N-[(R)-4'-Phosphopantothenoyl]-L-cysteine carboxy-lyase (EC 4.1.1.36), encoded by Q7C_RS10930.
- ATP + Phosphopantetheine ⇌ PPi + Dephospho-CoA in the cytosol. ATP:pantetheine-4'-phosphate adenylyltransferase (EC 2.7.7.3), encoded by Q7C_RS02915.
- ATP + Dephospho-CoA → ADP + CoA + H+ in the cytosol. ATP:dephospho-CoA 3'-phosphotransferase (EC 2.7.1.24), encoded by Q7C_RS10660.
- ATP + L-Cysteine + 4-phosphopantothenate → PPi + AMP + 2 H+ + (R)-4'-Phosphopantothenoyl-L-cysteine in the cytosol. (R)-4'-Phosphopantothenate:L-cysteine ligase (EC 6.3.2.5, 6.3.2.51), encoded by Q7C_RS10930.
- NADP + Pantoate ⇌ NADPH + H+ + 2-Dehydropantoate in the cytosol. (R)-Pantoate:NADP+ 2-oxidoreductase (EC 1.1.1.169), encoded by Q7C_RS12730.
- H2O + 3-Methyl-2-oxobutanoate + 5-10-Methylenetetrahydrofolate ⇌ Tetrahydrofolate + 2-Dehydropantoate in the cytosol. 5,10-Methylenetetrahydrofolate:3-methyl-2-oxobutanoate hydroxymethyltransferase (EC 2.1.2.11), encoded by Q7C_RS11740.
- NADPH + H+ + ALCTT ⇌ NADP + 2,3-Dihydroxy-isovalerate in the cytosol. 2,3-Dihydroxy-3-methylbutanoate:NADP+ oxidoreductase (isomerizing) (EC 1.1.1.86), encoded by Q7C_RS12730.
- 2,3-Dihydroxy-isovalerate → H2O + 3-Methyl-2-oxobutanoate in the cytosol. 2,3-Dihydroxy-3-methylbutanoate hydro-lyase (EC 4.2.1.9), encoded by Q7C_RS08455.

Genes: Q7C_RS10930, Q7C_RS08455, Q7C_RS10660, Q7C_RS02915, Q7C_RS01995, Q7C_RS03000, Q7C_RS12730, Q7C_RS11740

Subsystem: Pantothenate and CoA biosynthesis